Pathway: Sulfur relay system - Janthinobacterium sp. Marseille
KEGG pathway mms04122
Organism: Janthinobacterium sp. Marseille (Prokaryotes > Bacteria > Betaproteobacteria > Janthinobacterium)
Projected from a reference pathway through KEGG orthologs, so not all of it need apply to this organism.
Only part of this genome's gene assignments is listed here.
Class: Genetic Information Processing > Folding, sorting and degradation

[Interactions and regulation (reference wiring, genes placed by orthology)]
  iscS activates sseA1/sseA2.
  iscS activates mma_0584 [tusA].
  moaD binds thiF.
  moaD activates moaE.
  iscS activates thiF.

[Genes]
  trmU (mma_0373): tRNA-uridine 2-sulfurtransferase [K00566; EC 2.8.1.13]
  sseA1 (mma_0256): thiosulfate/3-mercaptopyruvate sulfurtransferase [K01011; EC 2.8.1.1, 2.8.1.2]
  sseA2 (mma_0326): thiosulfate/3-mercaptopyruvate sulfurtransferase [K01011; EC 2.8.1.1, 2.8.1.2]
  thiS1 (mma_0316): sulfur carrier protein [K03154]
  thiS2 (mma_0385): sulfur carrier protein [K03154]
  moaE (mma_1316): molybdopterin synthase catalytic subunit [K03635; EC 2.8.1.12]
  moaD (mma_1315): sulfur-carrier protein [K03636]
  moaC (mma_2854): cyclic pyranopterin monophosphate synthase [K03637; EC 4.6.1.17]
  moaA (mma_1977): GTP 3',8-cyclase [K03639; EC 4.1.99.22]
  mog (mma_1132): molybdopterin adenylyltransferase [K03831; EC 2.7.7.75]
  mma_0584: tRNA 2-thiouridine synthesizing protein A [K04085; EC 2.8.1.-]
  iscS (mma_1252): cysteine desulfurase [K04487; EC 2.8.1.7]
  thiF (mma_3225): molybdopterin-synthase adenylyltransferase [K21029; EC 2.7.7.80]
